Vitamin B6 metabolism in an organism or community that the file does not name
Subsystem of bin42.mdl (vicru93/Community-scale-metabolic-modelling-in-AD), a genome-scale metabolic model of an organism or community that the file does not name. It holds 6 reactions and 10 genes.
The model file names no subsystems; reactions are grouped by the subsystem or pathway that their identifiers have in BiGG, VMH, KEGG or MetaCyc, so a group may be only a fragment of its pathway.

1. pyridoxine 5'-phosphate synthase (rxn04070_c0), EC 2.6.99.2
   1-deoxy-D-xylulose5-phosphate + 3-Amino-2-oxopropyl phosphate => 2 H2O + Phosphate + H+ + Pyridoxine phosphate  (cytosol)
   Genes: bin42.fa_assembly.RAST.CDS.249_mRNA and bin42.fa_assembly.RAST.CDS.249

2. NAD-dependent threonine 4-phosphate dehydrogenase (rxn03951_c0), EC 1.1.1.262
   NAD + 4-(Phosphonooxy)-threonine <=> NADH + H+ + 2-Amino-3-oxo-4-phosphonooxybutyrate  (cytosol)
   Genes: bin42.fa_assembly.RAST.CDS.2622 and bin42.fa_assembly.RAST.CDS.2622_mRNA

3. 4-phospho-D-erythronate:NAD+ 2-oxidoreductase (rxn02939_c0), EC 1.1.1.290
   NAD + 4-Phosphoerythronate <=> NADH + H+ + 2-Oxo-3-hydroxy-4-phosphobutanoate  (cytosol)
   Genes: bin42.fa_assembly.RAST.CDS.1571_mRNA and bin42.fa_assembly.RAST.CDS.1571

4. O-Phospho-4-hydroxy-L-threonine:2-oxoglutarate aminotransferase (rxn03445_c0), EC 2.6.1.52
   2-Oxoglutarate + 4-(Phosphonooxy)-threonine <=> L-Glutamate + 2-Oxo-3-hydroxy-4-phosphobutanoate  (cytosol)
   Genes: bin42.fa_assembly.RAST.CDS.1226_mRNA and bin42.fa_assembly.RAST.CDS.1226

5. O-Phospho-4-hydroxy-L-threonine phospho-lyase (adding water) (rxn03446_c0), EC 4.2.3.1
   H2O + 4-(Phosphonooxy)-threonine => Phosphate + 4-Hydroxy-L-threonine  (cytosol)
   Genes: bin42.fa_assembly.RAST.CDS.1396 and bin42.fa_assembly.RAST.CDS.1396_mRNA

6. Pyridoxal 5-phosphate synthase (rxn05144_c0)
   L-Glutamine + Glyceraldehyde3-phosphate + D-Ribulose5-phosphate => 3 H2O + Phosphate + Pyridoxal phosphate + L-Glutamate + H+  (cytosol)